Organism: Saccharomyces cerevisiae S288C
Source: YMDB

Proteins
Probable 1-acyl-sn-glycerol-3-phosphate acyltransferase (SLC1, YDL052C, P33333); Glycerol-3-phosphate O-acyltransferase 1 (GPT1, YBL011W, P32784); Glycerol-3-phosphate O-acyltransferase 2 (GPT2, YKR067W, P36148); Lysophospholipid acyltransferase (ALE1, YOR175C, Q08548); CDP-diacylglycerol--glycerol-3-phosphate 3-phosphatidyltransferase (PGS1, YCL004W, P25578); Phosphatidate cytidylyltransferase (CDS1, YBR029C, P38221); Cardiolipin synthase (CRD1, YDL142C, Q07560); Lipase 5 (TGL5, YOR081C, Q12043); Lipase 4 (TGL4, YKR089C, P36165); Phosphatidylglycerophosphatase GEP4, mitochondrial (GEP4, YHR100C, P38812); Taz1p (N1NWI7); Cld1p (N1P9W4); Mitochondrial distribution and morphology protein 35 (MDM35, YKL053C-A, O60200); Mitochondrial distribution and morphology protein 10 (MDM10, YAL010C, P18409); Maintenance of mitochondrial morphology protein 1 (MMM1, YLL006W, P41800); Mitochondrial distribution and morphology protein 34 (MDM34, YGL219C, P53083); Phosphatidate cytidylyltransferase, mitochondrial (TAM41, YGR046W, P53230); Protein UPS1, mitochondrial (UPS1, YLR193C, Q05776); Lysophosphatidic acid:oleoyl-CoA acyltransferase 1 (LOA1, YPR139C, Q06508); Mitochondrial distribution and morphology protein 12 (MDM12, YOL009C, Q92328)

Metabolites
Coenzyme A; Glycerol 3-phosphate; Pyrophosphate; LPA(16:0/0:0); Cytidine triphosphate; Palmityl-CoA; Dihydroxyacetone phosphate; Cytidine monophosphate; NADPH; NADP; hexadec-2-enoyl-CoA; palmitoyl-CoA; hydron; water; phosphate; PA(16:0/16:1(9Z)); CL(14:1(11Z)/16:1(11Z)/16:1(9Z)/24:0); 1-MLCL(0:0/16:0/16:0/16:0); 2-MLCL(16:0/16:0/16:0/0:0); CDP-DG(14:1(11Z)/16:1(11Z)); CDP-DG(16:1(9Z)/24:0); PA(14:1(11Z)/16:1(11Z)); PGP(14:1(11Z)/16:1(11Z)); PG(14:1(11Z)/16:1(11Z)); Glycerone phosphate

Reactions of these enzymes among the pathway's metabolites
1. PA(14:1(11Z)/16:1(11Z)) + Hydrogen Ion + Cytidine triphosphate => Pyrophosphate + CDP-DG(14:1(11Z)/16:1(11Z)); enzyme: Phosphatidate cytidylyltransferase (CDS1), Phosphatidate cytidylyltransferase, mitochondrial (TAM41)
2. CDP-DG(14:1(11Z)/16:1(11Z)) + Glycerol 3-phosphate => PGP(14:1(11Z)/16:1(11Z)) + Hydrogen Ion + Cytidine monophosphate; enzyme: CDP-diacylglycerol--glycerol-3-phosphate 3-phosphatidyltransferase (PGS1)
3. PGP(14:1(11Z)/16:1(11Z)) + Water => Phosphate + PG(14:1(11Z)/16:1(11Z)); enzyme: Phosphatidylglycerophosphatase GEP4, mitochondrial (GEP4)
4. PG(14:1(11Z)/16:1(11Z)) + CDP-DG(16:1(9Z)/24:0) => Cytidine monophosphate + Hydrogen Ion + CL(14:1(11Z)/16:1(11Z)/16:1(9Z)/24:0); enzyme: Cardiolipin synthase (CRD1)
5. CL(14:1(11Z)/16:1(11Z)/16:1(9Z)/24:0) => 1-MLCL(0:0/16:0/16:0/16:0); enzyme: Cld1p (N1P9W4)
6. 2-MLCL(16:0/16:0/16:0/0:0) => CL(14:1(11Z)/16:1(11Z)/16:1(9Z)/24:0); enzyme: Taz1p (N1NWI7)

Pathway: Cardiolipin Biosynthesis CL(14:1(11Z)/16:1(11Z)/16:1(9Z)/24:0) (PW010091)